Geraniol degradation in an organism that the file does not name
Subsystem of halo_keggmodel_1 (Halo-GEM), a genome-scale metabolic model of an organism that the file does not name. It holds 7 reactions and 13 genes.

- Acceptor + Citronellyl-CoA => Reduced acceptor + Geranoyl-CoA in the system. rxn07878 (EC 1.3.99.-), encoded by g3297. Included by getKEGGModelFromOrganism (using HMMs)
- ATP + HCO3- + Geranoyl-CoA => ADP + Orthophosphate + 3-(4-Methylpent-3-en-1-yl)pent-2-enedioyl-CoA in the system. geranoyl-CoA:carbon-dioxide ligase (ADP-forming) (EC 6.4.1.5), encoded by g0255 or g0079. Included by getKEGGModelFromOrganism (using HMMs)
- 3-Hydroxy-3-(4-methylpent-3-en-1-yl)glutaryl-CoA => Acetate + 7-Methyl-3-oxo-6-octenoyl-CoA in the system. 3-hydroxy-3-(4-methylpent-3-en-1-yl)glutaryl-CoA acetate-lyase (7-methyl-3-oxooct-6-enoyl-CoA-forming) (EC 4.1.3.4, 4.1.3.26), encoded by g0256. Included by getKEGGModelFromOrganism (using HMMs)
- CoA + 7-Methyl-3-oxo-6-octenoyl-CoA => Acetyl-CoA + 5-Methylhex-4-enoyl-CoA in the system. 7-methyl-3-oxo-6-octenoyl-CoA:acetyl-CoA C-acyltransferase (EC 2.3.1.16), encoded by g3298 or g3308 or g2206. Included by getKEGGModelFromOrganism (using HMMs)
- H2O + (2E)-5-Methylhexa-2,4-dienoyl-CoA => 3-Hydroxy-5-methylhex-4-enoyl-CoA in the system. 3-hydroxy-5-methylhex-4-enoyl-CoA hydro-lyase (EC 4.2.1.17), encoded by g3307 or g1729 or g1628 or g2509 or g1178 or g0244. Included by getKEGGModelFromOrganism (using HMMs)
- NAD+ + 3-Hydroxy-5-methylhex-4-enoyl-CoA => NADH + H+ + 5-Methyl-3-oxo-4-hexenoyl-CoA in the system. 3-hydroxy-5-methylhex-4-enoyl-CoA:NAD+ oxidoreductase (EC 1.1.1.35), encoded by g3307. Included by getKEGGModelFromOrganism (using HMMs)
- CoA + 5-Methyl-3-oxo-4-hexenoyl-CoA => Acetyl-CoA + 3-Methylcrotonyl-CoA in the system. 3-methylcrotonyl-CoA:acetyl-CoA C-acyltransferase (EC 2.3.1.16), encoded by g3298 or g3308 or g2206. Included by getKEGGModelFromOrganism (using HMMs)